A KEGG organism pathway
Organism: Hydrogenibacillus sp. N12 (Prokaryotes > Bacteria > Bacilli > Hydrogenibacillus) (part 4 of 6)
The steps and any description are KEGG's general ones. This genome's genes are matched to them by orthology.

[Reaction sequence 52]
6) Orotidine 5'-phosphate <=> UMP. Orotidine 5'-phosphate <=> UMP + CO2 (R00965, EC 4.1.1.23). Catalysed by orotidine-5'-phosphate decarboxylase: pyrF (K2M58_05600).

[Reaction sequence 53 (genes listed for only part of it)]
1) D-Fructose 6-phosphate <=> D-Glucosamine 6-phosphate. Reaction R00768. No gene is listed for this step.
2) D-Glucosamine 6-phosphate <=> alpha-D-Glucosamine 1-phosphate. alpha-D-Glucosamine 1-phosphate <=> D-Glucosamine 6-phosphate (R02060, EC 5.4.2.10). Catalysed by phosphoglucosamine mutase: glmM (K2M58_00990).
3) alpha-D-Glucosamine 1-phosphate <=> N-Acetyl-alpha-D-glucosamine 1-phosphate. Acetyl-CoA + alpha-D-Glucosamine 1-phosphate <=> CoA + N-Acetyl-alpha-D-glucosamine 1-phosphate (R05332, EC 2.3.1.157). Catalysed by bifunctional UDP-N-acetylglucosamine pyrophosphorylase / glucosamine-1-phosphate N-acetyltransferase: glmU (K2M58_00265).
4) N-Acetyl-alpha-D-glucosamine 1-phosphate <=> UDP-N-acetyl-alpha-D-glucosamine. UTP + N-Acetyl-alpha-D-glucosamine 1-phosphate <=> Diphosphate + UDP-N-acetyl-alpha-D-glucosamine (R00416, EC 2.7.7.23). Catalysed by bifunctional UDP-N-acetylglucosamine pyrophosphorylase / glucosamine-1-phosphate N-acetyltransferase: glmU.
5) UDP-N-acetyl-alpha-D-glucosamine <=> UDP-N-acetyl-3-(1-carboxyvinyl)-D-glucosamine. Phosphoenolpyruvate + UDP-N-acetyl-alpha-D-glucosamine <=> UDP-N-acetyl-3-(1-carboxyvinyl)-D-glucosamine + Orthophosphate (R00660, EC 2.5.1.7). Catalysed by UDP-N-acetylglucosamine 1-carboxyvinyltransferase: murA (K2M58_05480), murA (K2M58_11985).
6) UDP-N-acetyl-3-(1-carboxyvinyl)-D-glucosamine <=> UDP-N-acetylmuramate. UDP-N-acetylmuramate + NAD+ <=> UDP-N-acetyl-3-(1-carboxyvinyl)-D-glucosamine + NADH + H+ (R03191, EC 1.3.1.98). Catalysed by UDP-N-acetylmuramate dehydrogenase: murB (K2M58_05475). Alternatively: UDP-N-acetylmuramate + NADP+ <=> UDP-N-acetyl-3-(1-carboxyvinyl)-D-glucosamine + NADPH + H+ (R03192, EC 1.3.1.98). Catalysed by UDP-N-acetylmuramate dehydrogenase: murB.

[Reaction sequence 54 (genes listed for only part of it)]
1) UDP <=> dUDP. Reaction R02018 (K2M58_05125, K2M58_05135), as in step 7 of reaction sequence 11.
2) dUDP <=> dUTP. Reaction R02331 (ndk), as in step 8 of reaction sequence 11.
3) dUTP <=> dUMP. dUTP + H2O <=> dUMP + Diphosphate (R02100, EC 3.6.1.23). Catalysed by dUTP diphosphatase: dut (K2M58_04115).
4) dUMP <=> dTMP. Reaction R02101 or R06613. No gene is listed for this step.
5) dTMP <=> dTDP. ATP + dTMP <=> ADP + dTDP (R02094, EC 2.7.4.9). Catalysed by dTMP kinase: tmk (K2M58_12235).
6) dTDP <=> dTTP. ATP + dTDP <=> ADP + dTTP (R02093, EC 2.7.4.6). Catalysed by nucleoside-diphosphate kinase: ndk.

[Reaction sequence 55 (genes listed for only part of it)]
1) 3,4-Dihydroxyphenylacetate <=> 2-Hydroxy-5-carboxymethylmuconate semialdehyde. Reaction R03303. No gene is listed for this step.
2) 2-Hydroxy-5-carboxymethylmuconate semialdehyde <=> 5-Carboxymethyl-2-hydroxymuconate. 2-Hydroxy-5-carboxymethylmuconate semialdehyde + NAD+ + H2O <=> 5-Carboxymethyl-2-hydroxymuconate + NADH + H+ (R04418, EC 1.2.1.60). Catalysed by 5-carboxymethyl-2-hydroxymuconic-semialdehyde dehydrogenase: hpaE (K2M58_06380).
3) 5-Carboxymethyl-2-hydroxymuconate <=> 5-Carboxy-2-oxohept-3-enedioate (R04379, EC 5.3.3.10). Catalysed by 5-carboxymethyl-2-hydroxymuconate isomerase: K2M58_06385.
4) 5-Carboxy-2-oxohept-3-enedioate <=> 2-Hydroxyhepta-2,4-dienedioate. 5-Carboxy-2-oxohept-3-enedioate <=> 2-Hydroxyhepta-2,4-dienedioate + CO2 (R04380, EC 4.1.1.68). Catalysed by 5-oxopent-3-ene-1,2,5-tricarboxylate decarboxylase / 2-hydroxyhepta-2,4-diene-1,7-dioate isomerase: K2M58_06390, K2M58_06395.
5) 2-Hydroxyhepta-2,4-dienedioate <=> 2-Oxohept-3-enedioate. 2-Oxohept-3-enedioate <=> 2-Hydroxyhepta-2,4-dienedioate (R04134, EC 5.3.3.-). Catalysed by 5-oxopent-3-ene-1,2,5-tricarboxylate decarboxylase / 2-hydroxyhepta-2,4-diene-1,7-dioate isomerase: K2M58_06390, K2M58_06395.

[Reaction sequence 56]
1) Chorismate <=> Prephenate (R01715, EC 5.4.99.5). Catalysed by chorismate mutase: K2M58_04970; 3-deoxy-7-phosphoheptulonate synthase / chorismate mutase: K2M58_03550.
2) Prephenate <=> Phenylpyruvate. Prephenate <=> Phenylpyruvate + H2O + CO2 (R01373, EC 4.2.1.51). Catalysed by prephenate dehydratase: pheA (K2M58_04985).
3) Phenylpyruvate <=> L-Phenylalanine. L-Phenylalanine + 2-Oxoglutarate <=> Phenylpyruvate + L-Glutamate (R00694, EC 2.6.1.1, 2.6.1.9). Catalysed by aspartate aminotransferase: K2M58_07100; histidinol-phosphate aminotransferase: hisC.

[Reaction sequence 57]
1) Chorismate <=> Prephenate. Reaction R01715 (K2M58_04970, K2M58_03550), as in step 1 of reaction sequence 56.
2) Prephenate <=> 3-(4-Hydroxyphenyl)pyruvate. Prephenate + NAD+ <=> 3-(4-Hydroxyphenyl)pyruvate + CO2 + NADH + H+ (R01728, EC 1.3.1.12). Catalysed by prephenate dehydrogenase: K2M58_04530.
3) 3-(4-Hydroxyphenyl)pyruvate <=> L-Tyrosine. L-Tyrosine + 2-Oxoglutarate <=> 3-(4-Hydroxyphenyl)pyruvate + L-Glutamate (R00734, EC 2.6.1.1, 2.6.1.9). Catalysed by aspartate aminotransferase: K2M58_07100; histidinol-phosphate aminotransferase: hisC.

[Reaction sequence 58]
1) Dimethylallyl diphosphate + Isopentenyl diphosphate <=> Geranyl diphosphate. Dimethylallyl diphosphate + Isopentenyl diphosphate <=> Diphosphate + Geranyl diphosphate (R01658, EC 2.5.1.1). Catalysed by geranylgeranyl diphosphate synthase, type II: K2M58_06640.
2) Geranyl diphosphate + Isopentenyl diphosphate <=> trans,trans-Farnesyl diphosphate. Geranyl diphosphate + Isopentenyl diphosphate <=> Diphosphate + trans,trans-Farnesyl diphosphate (R02003, EC 2.5.1.10). Catalysed by geranylgeranyl diphosphate synthase, type II: K2M58_06640.
3) trans,trans-Farnesyl diphosphate + Isopentenyl diphosphate <=> Geranylgeranyl diphosphate. trans,trans-Farnesyl diphosphate + Isopentenyl diphosphate <=> Diphosphate + Geranylgeranyl diphosphate (R02061, EC 2.5.1.29). Catalysed by geranylgeranyl diphosphate synthase, type II: K2M58_06640.

[Reaction sequence 59 (genes listed for only part of it)]
1) IMP <=> N6-(1,2-Dicarboxyethyl)-AMP. Reaction R01135. No gene is listed for this step.
2) N6-(1,2-Dicarboxyethyl)-AMP <=> AMP. N6-(1,2-Dicarboxyethyl)-AMP <=> Fumarate + AMP (R01083, EC 4.3.2.2). Catalysed by adenylosuccinate lyase: purB.
3) AMP <=> ADP. ATP + AMP <=> 2 ADP (R00127, EC 2.7.4.3). Catalysed by adenylate kinase: K2M58_00735, K2M58_07195.
4) ADP <=> ATP. ATP + NDP <=> ADP + Nucleoside triphosphate (R00331, EC 2.7.4.6). Catalysed by nucleoside-diphosphate kinase: ndk.

[Reaction sequence 60 (genes listed for only part of it)]
1) Tetrahydrofolate <=> 5,10-Methylenetetrahydrofolate. 5,10-Methylenetetrahydrofolate + Glycine + H2O <=> Tetrahydrofolate + L-Serine (R00945, EC 2.1.2.1). Catalysed by glycine hydroxymethyltransferase: K2M58_12115.
2) 5,10-Methylenetetrahydrofolate <=> 5,10-Methenyltetrahydrofolate. 5,10-Methylenetetrahydrofolate + NADP+ <=> 5,10-Methenyltetrahydrofolate + NADPH (R01220, EC 1.5.1.5). Catalysed by methylenetetrahydrofolate dehydrogenase (NADP+) / methenyltetrahydrofolate cyclohydrolase: K2M58_06655.
3) 5,10-Methenyltetrahydrofolate <=> 10-Formyltetrahydrofolate. 5,10-Methenyltetrahydrofolate + H2O <=> 10-Formyltetrahydrofolate + H+ (R01655, EC 3.5.4.9). Catalysed by methylenetetrahydrofolate dehydrogenase (NADP+) / methenyltetrahydrofolate cyclohydrolase: K2M58_06655.
4) 10-Formyltetrahydrofolate <=> Tetrahydrofolate. Reaction R00943. No gene is listed for this step.

[Reaction sequence 61 (genes listed for only part of it)]
1) Sulfate <=> Adenylyl sulfate. ATP + Sulfate <=> Diphosphate + Adenylyl sulfate (R00529, EC 2.7.7.4). Catalysed by sulfate adenylyltransferase: sat (K2M58_09065).
2) Adenylyl sulfate <=> 3'-Phosphoadenylyl sulfate. Reaction R00509. No gene is listed for this step.
3) 3'-Phosphoadenylyl sulfate <=> Sulfite. Thioredoxin + 3'-Phosphoadenylyl sulfate <=> Thioredoxin disulfide + Sulfite + Adenosine 3',5'-bisphosphate (R02021, EC 1.8.4.8). Catalysed by phosphoadenosine phosphosulfate reductase: K2M58_09070.
4) Sulfite <=> Hydrogen sulfide. Hydrogen sulfide + 6 Oxidized ferredoxin + 3 H2O <=> Sulfite + 6 Reduced ferredoxin + 6 H+ (R00859, EC 1.8.7.1). Catalysed by sulfite reductase (ferredoxin): K2M58_09060.

[Reaction sequence 62 (genes listed for only part of it)]
1) Pyruvate <=> (R)-2-Methylmalate. Reaction R07399. No gene is listed for this step.
2) (R)-2-Methylmalate <=> 2-Methylmaleate. (R)-2-Methylmalate <=> 2-Methylmaleate + H2O (R03896, EC 4.2.1.35). Catalysed by 3-isopropylmalate/(R)-2-methylmalate dehydratase large subunit: leuC; 3-isopropylmalate/(R)-2-methylmalate dehydratase small subunit: leuD.
3) 2-Methylmaleate <=> D-erythro-3-Methylmalate. 2-Methylmaleate + H2O <=> D-erythro-3-Methylmalate (R03898, EC 4.2.1.35). Catalysed by 3-isopropylmalate/(R)-2-methylmalate dehydratase large subunit: leuC; 3-isopropylmalate/(R)-2-methylmalate dehydratase small subunit: leuD.
4) D-erythro-3-Methylmalate <=> 2-Oxobutanoate. 2-Oxobutanoate + CO2 + NADH + H+ <=> D-erythro-3-Methylmalate + NAD+ (R00994, EC 1.1.1.85). Catalysed by 3-isopropylmalate dehydrogenase: leuB.

[Reaction sequence 63 (genes listed for only part of it)]
1) Chorismate <=> 3-[(1-Carboxyvinyl)oxy]benzoate. Chorismate <=> 3-[(1-Carboxyvinyl)oxy]benzoate + H2O (R10666, EC 4.2.1.151). Catalysed by chorismate dehydratase: K2M58_08380.
2) 3-[(1-Carboxyvinyl)oxy]benzoate <=> 6-Amino-6-deoxyfutalosine. S-Adenosyl-L-methionine + 3-[(1-Carboxyvinyl)oxy]benzoate + H2O <=> 6-Amino-6-deoxyfutalosine + L-Methionine + HCO3- (R10667, EC 2.5.1.120). Catalysed by aminodeoxyfutalosine synthase: mqnE (K2M58_10705), mqnE (K2M58_10710).
3) 6-Amino-6-deoxyfutalosine <=> Dehypoxanthine futalosine. Reaction R10668. No gene is listed for this step.
4) Dehypoxanthine futalosine <=> Cyclic dehypoxanthine futalosine. Dehypoxanthine futalosine + S-Adenosyl-L-methionine <=> Cyclic dehypoxanthine futalosine + 5'-Deoxyadenosine + L-Methionine (R08588, EC 1.21.98.1). Catalysed by cyclic dehypoxanthinyl futalosine synthase: mqnC (K2M58_10150).
5) Cyclic dehypoxanthine futalosine <=> 1,4-Dihydroxy-6-naphthoate. Reaction R08589. No gene is listed for this step.

[Reaction sequence 64 (genes listed for only part of it)]
1) L-Methionine <=> S-Adenosyl-L-methionine. Orthophosphate + Diphosphate + S-Adenosyl-L-methionine <=> ATP + L-Methionine + H2O (R00177, EC 2.5.1.6). Catalysed by S-adenosylmethionine synthetase: metK (K2M58_11520).
2) S-Adenosyl-L-methionine <=> S-Adenosyl-L-homocysteine. Reaction R04858. No gene is listed for this step.
3) S-Adenosyl-L-homocysteine <=> L-Homocysteine. S-Adenosyl-L-homocysteine + H2O <=> Adenosine + L-Homocysteine (R00192, EC 3.13.2.1). Catalysed by adenosylhomocysteinase: K2M58_05420.
4) L-Serine + L-Homocysteine <=> L-Cystathionine. Reaction R01290. No gene is listed for this step.

[Reaction sequence 65 (genes listed for only part of it)]
1) D-Fructose 6-phosphate <=> D-Mannose 6-phosphate. D-Mannose 6-phosphate <=> D-Fructose 6-phosphate (R00772, EC 5.3.1.8). Catalysed by mannose-6-phosphate isomerase: K2M58_08615.
2) D-Mannose 6-phosphate <=> D-Mannose 1-phosphate. Reaction R01818. No gene is listed for this step.
3) D-Mannose 1-phosphate <=> GDP-mannose. GTP + D-Mannose 1-phosphate <=> Diphosphate + GDP-mannose (R00885, EC 2.7.7.13). Catalysed by mannose-1-phosphate guanylyltransferase: K2M58_05050.

[Further reactions]
* 3-Hydroxypropionyl-CoA <=> Propenoyl-CoA. 3-Hydroxypropionyl-CoA <=> Propenoyl-CoA + H2O (R03045, EC 4.2.1.17). Catalysed by enoyl-CoA hydratase: K2M58_06265.
* Propenoyl-CoA <=> Propanoyl-CoA. Propanoyl-CoA + NADP+ <=> Propenoyl-CoA + NADPH + H+ (R00919, EC 1.3.1.-). Catalysed by acrylyl-CoA reductase (NADPH): K2M58_10525.
* Succinate semialdehyde <=> 4-Hydroxybutanoic acid. 4-Hydroxybutanoic acid + NADP+ <=> Succinate semialdehyde + H+ + NADPH (R09281, EC 1.1.1.-). Catalysed by succinate semialdehyde reductase (NADPH): K2M58_10505.
* 3-Oxo-OPC8-CoA <=> OPC6-CoA. OPC6-CoA + Acetyl-CoA <=> CoA + 3-Oxo-OPC8-CoA (R07891, EC 2.3.1.16). Catalysed by acetyl-CoA acyltransferase: K2M58_10860.
* 3-Oxo-OPC6-CoA <=> OPC4-CoA. OPC4-CoA + Acetyl-CoA <=> CoA + 3-Oxo-OPC6-CoA (R07895, EC 2.3.1.16). Catalysed by acetyl-CoA acyltransferase: K2M58_10860.
* 3-Oxo-OPC4-CoA <=> (+)-7-Isojasmonic acid CoA. (+)-7-Isojasmonic acid CoA + Acetyl-CoA <=> CoA + 3-Oxo-OPC4-CoA (R07899, EC 2.3.1.16). Catalysed by acetyl-CoA acyltransferase: K2M58_10860.
* (R)-3-Hydroxybutanoyl-CoA <=> Crotonoyl-CoA. (R)-3-Hydroxybutanoyl-CoA <=> Crotonoyl-CoA + H2O (R03027, EC 4.2.1.55). Catalysed by 3-hydroxybutyryl-CoA dehydratase: K2M58_07315.
* 2-Oxoglutarate <=> L-Glutamate. L-Glutamate + NADP+ + H2O <=> 2-Oxoglutarate + Ammonia + NADPH + H+ (R00248, EC 1.4.1.4). Catalysed by glutamate dehydrogenase (NADP+): gdhA (K2M58_01060).
* 5-Methylthio-D-ribose <=> S-Methyl-5-thio-D-ribose 1-phosphate. ATP + 5-Methylthio-D-ribose <=> ADP + S-Methyl-5-thio-D-ribose 1-phosphate (R04143, EC 2.7.1.100). Catalysed by 5-methylthioribose kinase: mtnK (K2M58_10940).
* 5'-Methylthioadenosine <=> S-Methyl-5-thio-D-ribose 1-phosphate. 5'-Methylthioadenosine + Orthophosphate <=> Adenine + S-Methyl-5-thio-D-ribose 1-phosphate (R01402, EC 2.4.2.28). Catalysed by purine-nucleoside/S-methyl-5'-thioadenosine phosphorylase / adenosine deaminase: pgeF (K2M58_05520).
* S-Methyl-5-thio-D-ribose 1-phosphate <=> S-Methyl-5-thio-D-ribulose 1-phosphate (R04420, EC 5.3.1.23). Catalysed by methylthioribose-1-phosphate isomerase: mtnA (K2M58_10935).
* trans-Anhydromevalonate 5-phosphate <=> Isopentenyl phosphate. trans-Anhydromevalonate 5-phosphate <=> Isopentenyl phosphate + CO2 (R12895, EC 4.1.1.126). Catalysed by flavin prenyltransferase: K2M58_08385.
* (S)-2-Hydroxyglutarate <=> 2-Oxoglutarate. (S)-2-Hydroxyglutarate + Quinone <=> 2-Oxoglutarate + Hydroquinone (R12217, EC 1.1.5.13). Catalysed by (S)-2-hydroxyglutarate dehydrogenase: lhgO (K2M58_10550).
* Hydroxypyruvate <=> D-Glycerate. D-Glycerate + NAD+ <=> Hydroxypyruvate + NADH + H+ (R01388, EC 1.1.1.26). Catalysed by glyoxylate reductase: K2M58_09325.
* D-Glycerate <=> 2-Phospho-D-glycerate. D-Glycerate + ATP <=> 2-Phospho-D-glycerate + ADP (R08572, EC 2.7.1.165). Catalysed by glycerate 2-kinase: K2M58_10670.
* alpha-D-Glucose 6-phosphate <=> beta-D-Glucose 6-phosphate (R02739, EC 5.3.1.9). Catalysed by glucose-6-phosphate isomerase: K2M58_01930.
* D-Ribulose 1,5-bisphosphate <=> 2-Phosphoglycolate + 3-Phospho-D-glycerate. D-Ribulose 1,5-bisphosphate + Oxygen <=> 3-Phospho-D-glycerate + 2-Phosphoglycolate (R03140, EC 4.1.1.39). Catalysed by ribulose-bisphosphate carboxylase large chain: K2M58_03125; ribulose-bisphosphate carboxylase small chain: K2M58_03130.
* 2-Phosphoglycolate <=> Glycolate. 2-Phosphoglycolate + H2O <=> Glycolate + Orthophosphate (R01334, EC 3.1.3.18). Catalysed by phosphoglycolate phosphatase: K2M58_00455.
* Glycolate + Oxygen <=> Glyoxylate + Hydrogen peroxide (R00475, EC 1.1.3.15). Catalysed by glycolate dehydrogenase FAD-linked subunit: K2M58_09840; glycolate dehydrogenase FAD-binding subunit: K2M58_09850; glycolate dehydrogenase iron-sulfur subunit: K2M58_09845.
* Uridine <=> alpha-D-Ribose 1-phosphate. Uridine + Orthophosphate <=> Uracil + alpha-D-Ribose 1-phosphate (R01876, EC 2.4.2.2). Catalysed by pyrimidine-nucleoside phosphorylase: K2M58_06505, deoA (K2M58_08160).
* Guanosine <=> alpha-D-Ribose 1-phosphate. Guanosine + Orthophosphate <=> Guanine + alpha-D-Ribose 1-phosphate (R02147, EC 2.4.2.1). Catalysed by purine-nucleoside phosphorylase: deoD (K2M58_12260); purine-nucleoside/S-methyl-5'-thioadenosine phosphorylase / adenosine deaminase: pgeF.
* D-Ribulose 1-phosphate <=> Glycerone phosphate. D-Ribulose 1-phosphate <=> Glycerone phosphate + Glycolaldehyde (R12696, EC 4.1.2.17). Catalysed by L-fuculose-phosphate aldolase: K2M58_10930.
* Demethylmenaquinol <=> Menaquinol. Demethylmenaquinol + S-Adenosyl-L-methionine <=> Menaquinol + S-Adenosyl-L-homocysteine (R09736, EC 2.1.1.163). Catalysed by demethylmenaquinone methyltransferase / 2-methoxy-6-polyprenyl-1,4-benzoquinol methylase: K2M58_08395.
* 4-Hydroxybenzoate + all-trans-Polyprenyl diphosphate <=> 4-Hydroxy-3-polyprenylbenzoate. all-trans-Polyprenyl diphosphate + 4-Hydroxybenzoate <=> 4-Hydroxy-3-polyprenylbenzoate + Diphosphate (R05000, EC 2.5.1.39). Catalysed by 4-hydroxybenzoate polyprenyltransferase: ubiA (K2M58_08390).
* 4-Hydroxy-3-polyprenylbenzoate <=> 2-Polyprenylphenol. 2-Polyprenylphenol + CO2 <=> 4-Hydroxy-3-polyprenylbenzoate (R04985, EC 4.1.1.98). Catalysed by flavin prenyltransferase: K2M58_08385.
* 2-Methoxy-6-all-trans-polyprenyl-1,4-benzoquinol <=> 5-Methoxy-2-methyl-3-(all-trans-polyprenyl)benzene-1,4-diol. S-Adenosyl-L-methionine + 2-Methoxy-6-all-trans-polyprenyl-1,4-benzoquinol <=> S-Adenosyl-L-homocysteine + 5-Methoxy-2-methyl-3-(all-trans-polyprenyl)benzene-1,4-diol (R09737, EC 2.1.1.201). Catalysed by demethylmenaquinone methyltransferase / 2-methoxy-6-polyprenyl-1,4-benzoquinol methylase: K2M58_08395.
* N-Succinyl-2-L-amino-6-oxoheptanedioate <=> N-Succinyl-LL-2,6-diaminoheptanedioate. N-Succinyl-LL-2,6-diaminoheptanedioate + 2-Oxoglutarate <=> N-Succinyl-2-L-amino-6-oxoheptanedioate + L-Glutamate (R04475, EC 2.6.1.17). Catalysed by acetylornithine/N-succinyldiaminopimelate aminotransferase: K2M58_06890.
* 2-Hydroxy-6-ketononatrienedioate <=> 2-Hydroxy-2,4-pentadienoate. 2-Hydroxy-6-ketononatrienedioate + H2O <=> 2-Hydroxy-2,4-pentadienoate + Fumarate (R06789, EC 3.7.1.14). Catalysed by 2-hydroxy-6-oxonona-2,4-dienedioate hydrolase: K2M58_04810.
* Oxaloacetate <=> L-Aspartate. L-Aspartate + 2-Oxoglutarate <=> Oxaloacetate + L-Glutamate (R00355, EC 2.6.1.1). Catalysed by aspartate aminotransferase: K2M58_07100.
* Anthraniloyl-CoA <=> 2-Methylquinolin-4-ol. Anthraniloyl-CoA + 2 Malonyl-CoA <=> 2-Methylquinolin-4-ol + 3 CO2 + 3 CoA (R12049, EC 2.3.1.-). Catalysed by acyl carrier protein: acpP (K2M58_02620).
* Indoleglycerol phosphate <=> Indole. Indoleglycerol phosphate <=> Indole + D-Glyceraldehyde 3-phosphate (R02340, EC 4.2.1.20). Catalysed by tryptophan synthase alpha chain: trpA; tryptophan synthase beta chain: trpB; tryptophan synthase beta chain: K2M58_01560.
* 7-Cyano-7-carbaguanine <=> 7-Aminomethyl-7-carbaguanine. 7-Aminomethyl-7-carbaguanine + 2 NADP+ <=> 7-Cyano-7-carbaguanine + 2 NADPH + 2 H+ (R07605, EC 1.7.1.13). Catalysed by 7-cyano-7-deazaguanine reductase: queF (K2M58_09475).
* Acetate <=> Acetyl-CoA. ATP + Acetate + CoA <=> AMP + Diphosphate + Acetyl-CoA (R00235, EC 6.2.1.1). Catalysed by acetyl-CoA synthetase: K2M58_07200, K2M58_07245, acs (K2M58_08705), K2M58_08710, K2M58_09660, K2M58_10510.
* 2-Aminomuconate semialdehyde <=> 2-Aminomuconate. 2-Aminomuconate semialdehyde + NAD+ + H2O <=> 2-Aminomuconate + H+ + NADH (R03889, EC 1.2.1.32). Catalysed by aminomuconate-semialdehyde/2-hydroxymuconate-6-semialdehyde dehydrogenase: K2M58_09720.
* 5,10-Methylenetetrahydrofolate <=> 5-Methyltetrahydrofolate. 5-Methyltetrahydrofolate + NAD+ <=> 5,10-Methylenetetrahydrofolate + NADH + H+ (R07168, EC 1.5.1.54). Catalysed by methionine synthase / methylenetetrahydrofolate reductase (NADH): K2M58_02460.
* Adenosine <=> Inosine. Adenosine + H2O <=> Inosine + Ammonia (R01560, EC 3.5.4.4). Catalysed by purine-nucleoside/S-methyl-5'-thioadenosine phosphorylase / adenosine deaminase: pgeF.
* Inosine <=> Hypoxanthine. Inosine + Orthophosphate <=> Hypoxanthine + alpha-D-Ribose 1-phosphate (R01863, EC 2.4.2.1). Catalysed by purine-nucleoside phosphorylase: deoD; purine-nucleoside/S-methyl-5'-thioadenosine phosphorylase / adenosine deaminase: pgeF.
* Thiamin monophosphate <=> Thiamine. Thiamin monophosphate + H2O <=> Thiamine + Orthophosphate (R02135, EC 3.1.3.100). Catalysed by ribosome biogenesis GTPase / thiamine phosphate phosphatase: rsgA (K2M58_06945).
* Thiamine <=> Thiamin diphosphate. ATP + Thiamine <=> AMP + Thiamin diphosphate (R00619, EC 2.7.6.2). Catalysed by thiamine pyrophosphokinase: K2M58_07065.
* 2-trans,6-trans-Farnesal <=> Farnesoic acid. 2-trans,6-trans-Farnesal + NAD+ + H2O <=> Farnesoic acid + NADH + H+ (R08146, EC 1.2.1.3). Catalysed by aldehyde dehydrogenase (NAD+): K2M58_06285.
* 3-Ureidopropionate <=> beta-Alanine. 3-Ureidopropionate + H2O <=> beta-Alanine + CO2 + Ammonia (R00905, EC 3.5.1.6). Catalysed by beta-ureidopropionase / N-carbamoyl-L-amino-acid hydrolase: K2M58_11630.
* (R)-3-Ureidoisobutyrate <=> (R)-3-Amino-2-methylpropanoate. (R)-3-Ureidoisobutyrate + H2O <=> (R)-3-Amino-2-methylpropanoate + CO2 + Ammonia (R04666, EC 3.5.1.6). Catalysed by beta-ureidopropionase / N-carbamoyl-L-amino-acid hydrolase: K2M58_11630.
* L-Threonine <=> 2-Oxobutanoate. L-Threonine <=> 2-Oxobutanoate + Ammonia (R00996, EC 4.3.1.19). Catalysed by threonine dehydratase: K2M58_01985, ilvA (K2M58_07550).
* (2S)-3-Sulfolactaldehyde <=> (S)-3-Sulfolactate. (2S)-3-Sulfolactaldehyde + NADP+ + H2O <=> (S)-3-Sulfolactate + NADPH + H+ (R11678, EC 1.2.1.97). Catalysed by 3-sulfolactaldehyde dehydrogenase: K2M58_04735, K2M58_06350.
* (2R)-3-Sulfolactate <=> 3-Sulfopyruvate. (2R)-3-Sulfolactate + NAD+ <=> 3-Sulfopyruvate + NADH + H+ (R07136, EC 1.1.1.37). Catalysed by malate dehydrogenase: mdh.
* L-Arginine <=> L-Ornithine + Urea. L-Arginine + H2O <=> L-Ornithine + Urea (R00551, EC 3.5.3.1). Catalysed by arginase: rocF (K2M58_00975).
* D-Glyceraldehyde <=> D-Glycerate. D-Glyceraldehyde + H2O + Oxidized ferredoxin <=> D-Glycerate + H+ + Reduced ferredoxin (R08571, EC 1.2.7.5). Catalysed by aldehyde:ferredoxin oxidoreductase: K2M58_08270.
* Sedoheptulose 7-phosphate <=> D-glycero-beta-D-manno-Heptose 7-phosphate (R05645, EC 5.3.1.28). Catalysed by D-sedoheptulose 7-phosphate isomerase: K2M58_10040.
* 3-Oxopropanoate <=> Acetyl-CoA. 3-Oxopropanoate + CoA + NAD+ <=> Acetyl-CoA + CO2 + NADH + H+ (R00705, EC 1.2.1.18, 1.2.1.27). Catalysed by malonate-semialdehyde dehydrogenase (acetylating) / methylmalonate-semialdehyde dehydrogenase: K2M58_09675.
* 3-Oxopropanoate <=> Acetyl-CoA. 3-Oxopropanoate + CoA + NADP+ <=> Acetyl-CoA + CO2 + NADPH + H+ (R00706, EC 1.2.1.18). Catalysed by malonate-semialdehyde dehydrogenase (acetylating) / methylmalonate-semialdehyde dehydrogenase: K2M58_09675.
* Ascorbate <=> L-Ascorbate 6-phosphate. Protein N(pi)-phospho-L-histidine + Ascorbate <=> Protein histidine + L-Ascorbate 6-phosphate (R07671, EC 2.7.1.194). Catalysed by ascorbate PTS system EIIB component: K2M58_03935, K2M58_07445; ascorbate PTS system EIIC component: K2M58_03940, K2M58_07440.
* L-Serine <=> Pyruvate. L-Serine <=> Pyruvate + Ammonia (R00220, EC 4.3.1.19). Catalysed by threonine dehydratase: K2M58_01985, ilvA.
* 3-Aminopropanal <=> beta-Alanine. 3-Aminopropanal + NAD+ + H2O <=> beta-Alanine + NADH + H+ (R00904, EC 1.2.1.3). Catalysed by aldehyde dehydrogenase (NAD+): K2M58_06285.
* 8-Amino-7-(carboxyamino)nonanoate <=> Dethiobiotin. 8-Amino-7-(carboxyamino)nonanoate + ATP <=> Dethiobiotin + ADP + Orthophosphate (R12934, EC 6.3.3.3). Catalysed by dethiobiotin synthetase: bioD.
* Decaprenol phosphate + UDP-N-acetyl-D-glucosamine <=> GlcNAc-pyrophosphoryldecaprenol. UDP-N-acetyl-D-glucosamine + Decaprenol phosphate <=> UMP + GlcNAc-pyrophosphoryldecaprenol (R12075, EC 2.7.8.35). Catalysed by UDP-GlcNAc:undecaprenyl-phosphate/decaprenyl-phosphate GlcNAc-1-phosphate transferase: K2M58_11780.
* 1D-myo-Inositol 3-phosphate <=> myo-Inositol. 1D-myo-Inositol 3-phosphate + H2O <=> myo-Inositol + Orthophosphate (R01187, EC 3.1.3.25). Catalysed by myo-inositol-1(or 4)-monophosphatase: K2M58_09420.
* N4-Acetylaminobutanal <=> 4-Acetamidobutanoate. N4-Acetylaminobutanal + NAD+ + H2O <=> 4-Acetamidobutanoate + NADH + H+ (R05050, EC 1.2.1.3). Catalysed by aldehyde dehydrogenase (NAD+): K2M58_06285.
* UDP-alpha-D-galactose <=> UDP-glucose. UDP-glucose <=> UDP-alpha-D-galactose (R00291, EC 5.1.3.2). Catalysed by UDP-glucose 4-epimerase: galE (K2M58_04950).
* 1-Acyl-sn-glycerol 3-phosphate <=> Phosphatidate. Phosphatidate + CoA <=> 1-Acyl-sn-glycerol 3-phosphate + Acyl-CoA (R02241, EC 2.3.1.51). Catalysed by 1-acyl-sn-glycerol-3-phosphate acyltransferase: K2M58_12390.
* [Lipoyl-carrier protein E2]-N6-octanoyl-L-lysine <=> Enzyme N6-(dihydrolipoyl)lysine. [Lipoyl-carrier protein E2]-N6-octanoyl-L-lysine + [Fe-S] cluster scaffold protein carrying a [4Fe-4S]2+ cluster + 2 S-Adenosyl-L-methionine + 2 Reduced [2Fe-2S] ferredoxin + 8 H+ <=> Enzyme N6-(dihydrolipoyl)lysine + [Fe-S] cluster scaffold protein + 2 Hydrogen sulfide + 4 Fe2+ + 2 L-Methionine + 2 5'-Deoxyadenosine + 2 Oxidized [2Fe-2S] ferredoxin (R12423, EC 2.8.1.8). Catalysed by lipoyl synthase: lipA.
* 2,5-Dioxopentanoate <=> 2-Oxoglutarate. 2,5-Dioxopentanoate + NADP+ + H2O <=> 2-Oxoglutarate + NADPH + H+ (R00264, EC 1.2.1.3). Catalysed by aldehyde dehydrogenase (NAD+): K2M58_06285.
* Sedoheptulose 7-phosphate <=> D-glycero-alpha-D-manno-Heptose 7-phosphate (R09769, EC 5.3.1.28). Catalysed by D-sedoheptulose 7-phosphate isomerase: K2M58_10040.
* 3-Phospho-D-glycerate <=> 3-Phosphonooxypyruvate. 3-Phospho-D-glycerate + NAD+ <=> 3-Phosphonooxypyruvate + NADH + H+ (R01513, EC 1.1.1.95). Catalysed by D-3-phosphoglycerate dehydrogenase / 2-oxoglutarate reductase: serA (K2M58_05745).
* 4-Aminobutanoate <=> Succinate semialdehyde. 4-Aminobutanoate + 2-Oxoglutarate <=> Succinate semialdehyde + L-Glutamate (R01648, EC 2.6.1.19). Catalysed by 4-aminobutyrate aminotransferase: K2M58_03905.
* Phosphatidate <=> CDP-diacylglycerol. CTP + Phosphatidate <=> Diphosphate + CDP-diacylglycerol (R01799, EC 2.7.7.41). Catalysed by phosphatidate cytidylyltransferase: K2M58_03005.
* Fe-coproporphyrin III <=> Heme. Fe-coproporphyrin III + 2 S-Adenosyl-L-methionine <=> Heme + 2 CO2 + 2 5'-Deoxyadenosine + 2 L-Methionine (R12002, EC 1.3.98.6). Catalysed by AdoMet-dependent heme synthase: K2M58_02660.
* L-Arogenate <=> L-Phenylalanine. L-Arogenate <=> L-Phenylalanine + H2O + CO2 (R00691, EC 4.2.1.51). Catalysed by prephenate dehydratase: pheA.
* L-Glutamate 5-semialdehyde <=> L-Glutamate. L-Glutamate 5-semialdehyde + NADP+ + H2O <=> L-Glutamate + NADPH + H+ (R13148, EC 1.2.1.88). Catalysed by 1-pyrroline-5-carboxylate dehydrogenase: pruA (K2M58_01765).
* D-Glucose 1-phosphate <=> D-Glucose 6-phosphate (R08639, EC 5.4.2.2). Catalysed by phosphoglucomutase: K2M58_12300.
* Thiosulfate <=> Tetrathionate. 2 Thiosulfate + 2 Ferricytochrome c <=> Tetrathionate + 2 Ferrocytochrome c (R00029, EC 1.8.2.2). Catalysed by thiosulfate dehydrogenase: K2M58_06030, K2M58_08040.
* UDP-N-acetyl-alpha-D-glucosamine <=> UDP-N-acetyl-D-mannosamine (R00420, EC 5.1.3.14). Catalysed by UDP-N-acetylglucosamine 2-epimerase (non-hydrolysing): wecB (K2M58_12100).
* Hexadecanoic acid <=> Palmitoyl-CoA. ATP + Hexadecanoic acid + CoA <=> AMP + Palmitoyl-CoA + Diphosphate (R01280, EC 6.2.1.3). Catalysed by long-chain-fatty-acid---CoA ligase: K2M58_08805.
* Ubiquinone + NADH + H+ => Ubiquinol + NAD+. Ubiquinone + NADH + H+ + 4 H+ <=> Ubiquinol + NAD+ + 4 H+ (R11945, EC 7.1.1.2). Catalysed by NADH-quinone oxidoreductase subunit A: K2M58_03040, K2M58_12045; NADH-quinone oxidoreductase subunit B: K2M58_03045, K2M58_12040; NADH-quinone oxidoreductase subunit C: K2M58_03050, K2M58_12035; NADH-quinone oxidoreductase subunit D: K2M58_03055, K2M58_12030; NADH-quinone oxidoreductase subunit H: nuoH (K2M58_03060), nuoH (K2M58_12025); NADH-quinone oxidoreductase subunit I: nuoI (K2M58_03065), nuoI (K2M58_12020); NADH-quinone oxidoreductase subunit J: K2M58_03070; NADH-quinone oxidoreductase subunit K: nuoK (K2M58_03075), nuoK (K2M58_12010); NADH-quinone oxidoreductase subunit L: K2M58_03080, K2M58_12005; NADH-quinone oxidoreductase subunit M: K2M58_03150, K2M58_12000; NADH-quinone oxidoreductase subunit N: K2M58_03085, K2M58_11995; NAD(P)H-quinone oxidoreductase subunit 6: K2M58_12015.
* D-Ribose 5-phosphate <=> 5-Phospho-alpha-D-ribose 1-diphosphate. ATP + D-Ribose 5-phosphate <=> AMP + 5-Phospho-alpha-D-ribose 1-diphosphate (R01049, EC 2.7.6.1). Catalysed by ribose-phosphate pyrophosphokinase: K2M58_00270.
* Thiosulfate <=> Sulfate. Thiosulfate + 5 H2O + 8 Ferricytochrome c <=> 2 Sulfate + 8 Ferrocytochrome c + 10 H+ (R10151). Catalysed by S-sulfosulfanyl-L-cysteine sulfohydrolase: K2M58_11365.
* D-Ribose 5-phosphate + D-Glyceraldehyde 3-phosphate + L-Glutamine <=> Pyridoxal phosphate. D-Ribose 5-phosphate + D-Glyceraldehyde 3-phosphate + L-Glutamine <=> Pyridoxal phosphate + L-Glutamate + 3 H2O + Orthophosphate (R10089, EC 4.3.3.6). Catalysed by pyridoxal 5'-phosphate synthase pdxS subunit: pdxS (K2M58_05160); pyridoxal 5'-phosphate synthase pdxT subunit: K2M58_00050.
* 2-Oxoadipate <=> Glutaryl-CoA. 2-Oxoadipate + CoA + NAD+ <=> Glutaryl-CoA + CO2 + NADH + H+ (R01933, EC 1.2.1.-). Catalysed by dihydrolipoyl dehydrogenase: lpdA.
* Malonyl-[acyl-carrier protein] + Hexadecanoyl-[acp] <=> 3-Oxostearoyl-[acp]. Hexadecanoyl-[acp] + Malonyl-[acyl-carrier protein] <=> 3-Oxostearoyl-[acp] + Acyl-carrier protein + CO2 (R07762, EC 2.3.1.179). Catalysed by 3-oxoacyl-[acyl-carrier-protein] synthase II: fabF.
* 3-Oxostearoyl-[acp] <=> (3R)-3-Hydroxyoctadecanoyl-[acyl-carrier protein]. 3-Oxostearoyl-[acp] + NADPH + H+ <=> (3R)-3-Hydroxyoctadecanoyl-[acyl-carrier protein] + NADP+ (R07763, EC 1.1.1.100). Catalysed by 3-oxoacyl-[acyl-carrier protein] reductase: fabG, K2M58_03160, K2M58_04190, K2M58_04820, K2M58_09505, K2M58_10000.
* (3R)-3-Hydroxyoctadecanoyl-[acyl-carrier protein] <=> (2E)-Octadecenoyl-[acp]. (3R)-3-Hydroxyoctadecanoyl-[acyl-carrier protein] <=> (2E)-Octadecenoyl-[acp] + H2O (R07764, EC 2.3.1.-, 4.2.1.-). Catalysed by 3-hydroxyacyl-[acyl-carrier-protein] dehydratase: fabZ.
* (2E)-Octadecenoyl-[acp] <=> Octadecanoyl-[acyl-carrier protein]. (2E)-Octadecenoyl-[acp] + NADH + H+ <=> Octadecanoyl-[acyl-carrier protein] + NAD+ (R07765, EC 1.3.1.9). Catalysed by enoyl-[acyl-carrier protein] reductase I: fabI.
* Retinol <=> Retinal. Retinol + NAD+ <=> Retinal + NADH + H+ (R02124, EC 1.1.1.1). Catalysed by alcohol dehydrogenase, propanol-preferring: K2M58_04670.
* CoA <=> Acyl-carrier protein. CoA + Apo-[acyl-carrier protein] <=> Adenosine 3',5'-bisphosphate + Acyl-carrier protein (R01625, EC 2.7.8.7). Catalysed by holo-[acyl-carrier protein] synthase: acpS (K2M58_11425).
* Acetoacetyl-CoA <=> Acetoacetate. ATP + Acetoacetate + CoA <=> AMP + Diphosphate + Acetoacetyl-CoA (R01357, EC 6.2.1.16). Catalysed by acetoacetyl-CoA synthetase: K2M58_08230.
* Acetoacetyl-CoA <=> (S)-3-Hydroxybutanoyl-CoA. (S)-3-Hydroxybutanoyl-CoA + NADP+ <=> Acetoacetyl-CoA + NADPH + H+ (R01976, EC 1.1.1.157). Catalysed by 3-hydroxybutyryl-CoA dehydrogenase: K2M58_06250, K2M58_06255.
* 3-Oxopropanoate <=> beta-Alanine. beta-Alanine + 2-Oxoglutarate <=> 3-Oxopropanoate + L-Glutamate (R00908, EC 2.6.1.19). Catalysed by 4-aminobutyrate aminotransferase: K2M58_03905.
* Propanoyl-CoA <=> 2-Methylacetoacetyl-CoA. Propanoyl-CoA + Acetyl-CoA <=> CoA + 2-Methylacetoacetyl-CoA (R00927, EC 2.3.1.16). Catalysed by acetyl-CoA acyltransferase: K2M58_10860.

Name of this pathway: Metabolic pathways - Hydrogenibacillus sp. N12
KEGG pathway hyi01100
